Pathway: Ubiquinone and other terpenoid-quinone biosynthesis - Providencia stuartii ATCC 33672
KEGG pathway psx00130
Organism: Providencia stuartii ATCC 33672 (Prokaryotes > Bacteria > Enterobacteria > Providencia)
Projected from a reference pathway through KEGG orthologs, so not all of it need apply to this organism.
Class: Metabolism > Metabolism of cofactors and vitamins

Ubiquinone biosynthesis, prokaryotes, chorismate (+ polyprenyl-PP) => ubiquinol (module M00117, complete in this genome)
1) Chorismate <=> 4-Hydroxybenzoate. 4-Hydroxybenzoate + Pyruvate <=> Chorismate (R01302, EC 4.1.3.40). Catalysed by chorismate lyase: DR96_1502.
2) 4-Hydroxybenzoate + all-trans-Polyprenyl diphosphate => 4-Hydroxy-3-polyprenylbenzoate. all-trans-Polyprenyl diphosphate + 4-Hydroxybenzoate <=> 4-Hydroxy-3-polyprenylbenzoate + Diphosphate (R05000, EC 2.5.1.39). Catalysed by 4-hydroxybenzoate polyprenyltransferase: ubiA (DR96_1503).
3) 4-Hydroxy-3-polyprenylbenzoate => 2-Polyprenylphenol. 2-Polyprenylphenol + CO2 <=> 4-Hydroxy-3-polyprenylbenzoate (R04985, EC 4.1.1.98). Catalysed by 4-hydroxy-3-polyprenylbenzoate decarboxylase: ubiD (DR96_1630); flavin prenyltransferase: DR96_3659.
4) 2-Polyprenylphenol => 2-Polyprenyl-6-hydroxyphenol. 2-Polyprenylphenol + NADPH + H+ + Oxygen <=> 2-Polyprenyl-6-hydroxyphenol + NADP+ + H2O (R08768, EC 1.14.13.240). Catalysed by 2-polyprenylphenol 6-hydroxylase: DR96_3882.
5) 2-Polyprenyl-6-hydroxyphenol => 2-Polyprenyl-6-methoxyphenol. 2-Polyprenyl-6-hydroxyphenol + S-Adenosyl-L-methionine <=> 2-Polyprenyl-6-methoxyphenol + S-Adenosyl-L-homocysteine (R08769, EC 2.1.1.222). Catalysed by 2-polyprenyl-6-hydroxyphenyl methylase / 3-demethylubiquinone-9 3-methyltransferase: ubiG (DR96_3612).
6) 2-Polyprenyl-6-methoxyphenol => 2-Methoxy-6-all-trans-polyprenyl-1,4-benzoquinol. 2-Polyprenyl-6-methoxyphenol + Oxygen <=> 2-Methoxy-6-all-trans-polyprenyl-1,4-benzoquinol + H2O (R12658, EC 1.14.13.-). Catalysed by 2-octaprenyl-6-methoxyphenol hydroxylase: ubiH (DR96_3883).
7) 2-Methoxy-6-all-trans-polyprenyl-1,4-benzoquinol => 5-Methoxy-2-methyl-3-(all-trans-polyprenyl)benzene-1,4-diol. S-Adenosyl-L-methionine + 2-Methoxy-6-all-trans-polyprenyl-1,4-benzoquinol <=> S-Adenosyl-L-homocysteine + 5-Methoxy-2-methyl-3-(all-trans-polyprenyl)benzene-1,4-diol (R09737, EC 2.1.1.201). Catalysed by demethylmenaquinone methyltransferase / 2-methoxy-6-polyprenyl-1,4-benzoquinol methylase: ubiE (DR96_1622).
8) 5-Methoxy-2-methyl-3-(all-trans-polyprenyl)benzene-1,4-diol => 3-Demethylubiquinol. 5-Methoxy-2-methyl-3-(all-trans-polyprenyl)benzene-1,4-diol + Reduced acceptor + Oxygen <=> 3-Demethylubiquinol + Acceptor + H2O (R12067, EC 1.14.99.60). Catalysed by 3-demethoxyubiquinol 3-hydroxylase: ubiF (DR96_2156).
9) 3-Demethylubiquinol => Ubiquinol. S-Adenosyl-L-methionine + 3-Demethylubiquinol <=> S-Adenosyl-L-homocysteine + Ubiquinol (R12657, EC 2.1.1.64). Catalysed by 2-polyprenyl-6-hydroxyphenyl methylase / 3-demethylubiquinone-9 3-methyltransferase: ubiG.

Ubiquinone biosynthesis, O2-independent, prokaryotes, chorismate (+ polyprenyl-PP) => ubiquinol (module M00989, complete in this genome)
1) Chorismate <=> 4-Hydroxybenzoate. Reaction R01302 (DR96_1502), as in step 1 of module M00117.
2) 4-Hydroxybenzoate + all-trans-Polyprenyl diphosphate => 4-Hydroxy-3-polyprenylbenzoate. Reaction R05000 (ubiA), as in step 2 of module M00117.
3) 4-Hydroxy-3-polyprenylbenzoate => 2-Polyprenylphenol. Reaction R04985 (ubiD, DR96_3659), as in step 3 of module M00117.
4) 2-Polyprenylphenol => 2-Polyprenyl-6-hydroxyphenol. 2-Polyprenylphenol + Prephenate + Acceptor <=> 2-Polyprenyl-6-hydroxyphenol + Phenylpyruvate + CO2 + Reduced acceptor (R13439, EC 1.97.1.15). Catalysed by 2-(all-trans-polyprenyl)phenol 6-hydroxylase (prephenate) UbiU: DR96_721; 2-(all-trans-polyprenyl)phenol 6-hydroxylase (prephenate) UbiV: DR96_722.
5) 2-Polyprenyl-6-hydroxyphenol => 2-Polyprenyl-6-methoxyphenol. Reaction R08769 (ubiG), as in step 5 of module M00117.
6) 2-Polyprenyl-6-methoxyphenol => 2-Methoxy-6-all-trans-polyprenyl-1,4-benzoquinol. 2-Polyprenyl-6-methoxyphenol + Prephenate + Acceptor <=> 2-Methoxy-6-all-trans-polyprenyl-1,4-benzoquinol + Phenylpyruvate + CO2 + Reduced acceptor (R13440, EC 1.97.1.15). Catalysed by 2-(all-trans-polyprenyl)phenol 6-hydroxylase (prephenate) UbiU: DR96_721; 2-(all-trans-polyprenyl)phenol 6-hydroxylase (prephenate) UbiV: DR96_722.
7) 2-Methoxy-6-all-trans-polyprenyl-1,4-benzoquinol => 5-Methoxy-2-methyl-3-(all-trans-polyprenyl)benzene-1,4-diol. Reaction R09737 (ubiE), as in step 7 of module M00117.
8) 5-Methoxy-2-methyl-3-(all-trans-polyprenyl)benzene-1,4-diol => 3-Demethylubiquinol. 5-Methoxy-2-methyl-3-(all-trans-polyprenyl)benzene-1,4-diol + Prephenate + Acceptor <=> 3-Demethylubiquinol + Phenylpyruvate + CO2 + Reduced acceptor (R13441, EC 1.97.1.15). Catalysed by 2-(all-trans-polyprenyl)phenol 6-hydroxylase (prephenate) UbiU: DR96_721; 2-(all-trans-polyprenyl)phenol 6-hydroxylase (prephenate) UbiV: DR96_722.
9) 3-Demethylubiquinol => Ubiquinol. Reaction R12657 (ubiG), as in step 9 of module M00117.

Menaquinone biosynthesis, chorismate (+ polyprenyl-PP) => menaquinol (module M00116, partly present)
1) Chorismate <=> Isochorismate. Reaction R01717. No gene is listed for this step.
2) Isochorismate => 2-Succinyl-5-enolpyruvyl-6-hydroxy-3-cyclohexene-1-carboxylate. Isochorismate + 2-Oxoglutarate <=> 2-Succinyl-5-enolpyruvyl-6-hydroxy-3-cyclohexene-1-carboxylate + CO2 (R08165, EC 2.2.1.9). Catalysed by 2-succinyl-5-enolpyruvyl-6-hydroxy-3-cyclohexene-1-carboxylate synthase: menD (DR96_3624).
3) 2-Succinyl-5-enolpyruvyl-6-hydroxy-3-cyclohexene-1-carboxylate => (1R,6R)-6-Hydroxy-2-succinylcyclohexa-2,4-diene-1-carboxylate. 2-Succinyl-5-enolpyruvyl-6-hydroxy-3-cyclohexene-1-carboxylate <=> (1R,6R)-6-Hydroxy-2-succinylcyclohexa-2,4-diene-1-carboxylate + Pyruvate (R08166, EC 4.2.99.20). Catalysed by 2-succinyl-6-hydroxy-2,4-cyclohexadiene-1-carboxylate synthase: menH (DR96_3623).
4) (1R,6R)-6-Hydroxy-2-succinylcyclohexa-2,4-diene-1-carboxylate => 2-Succinylbenzoate. 2-Succinylbenzoate + H2O <=> (1R,6R)-6-Hydroxy-2-succinylcyclohexa-2,4-diene-1-carboxylate (R04031, EC 4.2.1.113). Catalysed by o-succinylbenzoate synthase: menC (DR96_3621).
5) 2-Succinylbenzoate => 2-Succinylbenzoyl-CoA. ATP + 2-Succinylbenzoate + CoA <=> AMP + Diphosphate + 2-Succinylbenzoyl-CoA (R04030, EC 6.2.1.26). Catalysed by o-succinylbenzoate---CoA ligase: menE (DR96_3620).
6) 2-Succinylbenzoyl-CoA <=> 1,4-Dihydroxy-2-naphthoyl-CoA. 2-Succinylbenzoyl-CoA <=> 1,4-Dihydroxy-2-naphthoyl-CoA + H2O (R07263, EC 4.1.3.36). Catalysed by naphthoate synthase: menB (DR96_3622).
7) 1,4-Dihydroxy-2-naphthoyl-CoA => 1,4-Dihydroxy-2-naphthoate. 1,4-Dihydroxy-2-naphthoyl-CoA + H2O <=> 1,4-Dihydroxy-2-naphthoate + CoA (R07262, EC 3.1.2.28). Catalysed by 1,4-dihydroxy-2-naphthoyl-CoA hydrolase: ydiI (DR96_2806).
8) 1,4-Dihydroxy-2-naphthoate + all-trans-Polyprenyl diphosphate => Demethylmenaquinol. all-trans-Polyprenyl diphosphate + 1,4-Dihydroxy-2-naphthoate <=> Demethylmenaquinol + Diphosphate + CO2 (R10757, EC 2.5.1.74). Catalysed by 1,4-dihydroxy-2-naphthoate polyprenyltransferase: menA (DR96_979).
9) Demethylmenaquinol => Menaquinol. Demethylmenaquinol + S-Adenosyl-L-methionine <=> Menaquinol + S-Adenosyl-L-homocysteine (R09736, EC 2.1.1.163). Catalysed by demethylmenaquinone methyltransferase / 2-methoxy-6-polyprenyl-1,4-benzoquinol methylase: ubiE.

Further reactions
- Links 2-Polyprenyl-3-methyl-6-methoxy-1,4-benzoquinone and 2-Polyprenyl-3-methyl-5-hydroxy-6-methoxy-1,4-benzoquinone. 2-Polyprenyl-3-methyl-6-methoxy-1,4-benzoquinone + Reduced acceptor + Oxygen <=> 2-Polyprenyl-3-methyl-5-hydroxy-6-methoxy-1,4-benzoquinone + Acceptor + H2O (R08775, EC 1.14.13.-). Catalysed by 3-demethoxyubiquinol 3-hydroxylase: ubiF.
- 2-Polyprenyl-6-methoxyphenol + Oxygen <=> 2-Polyprenyl-6-methoxy-1,4-benzoquinone + H2O (R08773, EC 1.14.13.-). Catalysed by 2-octaprenyl-6-methoxyphenol hydroxylase: ubiH.
- 2-Polyprenyl-6-methoxy-1,4-benzoquinone + S-Adenosyl-L-methionine <=> 2-Polyprenyl-3-methyl-6-methoxy-1,4-benzoquinone + S-Adenosyl-L-homocysteine (R08774). Catalysed by demethylmenaquinone methyltransferase / 2-methoxy-6-polyprenyl-1,4-benzoquinol methylase: ubiE.

Other genes on the map
- DR96_720: hypothetical protein [K24843]

Modules complete in this genome
- Ubiquinone biosynthesis, prokaryotes, chorismate (+ polyprenyl-PP) => ubiquinol (M00117)
- Ubiquinone biosynthesis, O2-independent, prokaryotes, chorismate (+ polyprenyl-PP) => ubiquinol (M00989)
